bin_15_operams (gzampieri/coco_paper): Methylglyoxal Metabolism
Organism: an organism or community that the file does not name
5 reactions and 10 genes.
The model file names no subsystems; reactions are grouped by the subsystem or pathway that their identifiers have in BiGG, VMH, KEGG or MetaCyc, so a group may be only a fragment of its pathway.

1. Lacaldehyde reductase (R-propane-1,2-diol forming), EC 1.1.1.77
   H+ + D-Lactaldehyde + NADH <=> (R)-Propane-1,2-diol + NAD+  (cytosol)
   Genes: bin_15_operams__8_84

2. Methylglyoxal synthase, EC 4.2.3.3
   Dihydroxyacetone phosphate => Methylglyoxal + Phosphate  (cytosol)
   Genes: bin_15_operams__8_79 (can also be spontaneous)

3. Aldose reductase (methylglyoxal), EC 1.1.1.-
   H+ + Methylglyoxal + NADPH => Acetol + NADP+  (cytosol)
   Genes: bin_15_operams__16_68 or bin_15_operams__1_93 or bin_15_operams__2_234

4. Lactoylglutathione lyase, EC 4.4.1.5
   Reduced glutathione + Methylglyoxal => (R)-S-Lactoylglutathione  (cytosol)
   Genes: bin_15_operams__19_35 or bin_15_operams__21_13 or bin_15_operams__3_16

5. Hydroxyacylglutathione hydrolase, EC 3.1.2.6
   H2O + (R)-S-Lactoylglutathione => Reduced glutathione + H+ + D-Lactate  (cytosol)
   Genes: bin_15_operams__10_6 or bin_15_operams__2_146